Pyruvate metabolism in an organism or community that the file does not name
Subsystem of 1496.2126.PATRIC.KEGGprot.bhi (csbl/cdifficile_diet_interactions), a genome-scale metabolic model of an organism or community that the file does not name. It holds 9 reactions and 27 genes.
The model file names no subsystems; reactions are grouped by the subsystem or pathway that their identifiers have in BiGG, VMH, KEGG or MetaCyc, so a group may be only a fragment of its pathway.
Identifiers like asul:DFR86_10350 are KEGG genes, often of other species, which seem to stand in for this genome's matching genes.

1. Glyoxalase Ii, EC 3.1.2.6
   (R)-S-Lactoylglutathione + H2O <-> GSH + D-Lactate + H+  (cytosol)
   Genes: asul:DFR86_10350 or aaq:AOC05_04190 or roc:HF520_14930 or cdf:CD630_27420 or mett:CIT01_07950 or cck:Ccar_10345 or ckl:CKL_3322 or haxi:HAALTHF_35130n or hals:D7D81_11320 or paej:H70737_11670 or cno:NT01CX_1846

2. (R)-S-Lactoylglutathione methylglyoxal-lyase (isomerizing), EC 4.4.1.5
   (R)-S-Lactoylglutathione <-> 2-Oxopropanal + GSH  (cytosol)
   Genes: pdu:PDUR_27595 or cdf:CD630_11340 or efc:EFAU004_01644 or pdc:CDIF630_03933 or blon:BLIJ_0295

3. D-Lactate Dehydrogenase, EC 1.1.1.28
   NAD + D-Lactate <-> NADH + Pyruvate + H+  (cytosol)
   Genes: cdf:CD630_03940

4. Pyruvate Formate Lyase, EC 2.3.1.54
   CoA + Pyruvate <-> Acetyl-CoA + Formate  (cytosol)
   Genes: cdf:CD630_07590 or pca:Pcar_1397 or ctae:BGI42_07810 or cazo:G3A45_10220

5. Ppdk, EC 2.7.9.1
   ATP + Phosphate + Pyruvate -> Phosphoenolpyruvate + PPi + AMP + 2 H+  (cytosol)
   Genes: cdc:CD196_2254

6. NTP:pyruvate O2-phosphotransferase, EC 2.7.1.40
   NTP + Pyruvate <-> NDP + Phosphoenolpyruvate + H+  (cytosol)
   Genes: cdf:CD630_33940

7. ATP:pyruvate, water phosphotransferase, EC 2.7.9.2
   H2O + ATP + Pyruvate -> Phosphate + AMP + Phosphoenolpyruvate + 3 H+  (cytosol)
   Genes: bsu:BSU35190 or mig:Metig_0773

8. 'malic' enzyme, EC 1.1.1.38, 1.1.1.39
   NAD + L-Malate <-> NADH + CO2 + Pyruvate  (cytosol)
   Genes: pdc:CDIF630_01141

9. Lactate Racemase, EC 5.1.2.1
   L-Lactate <-> D-Lactate  (cytosol)
   Genes: cdf:CD630_11700